Beta-alanine metabolism in Staphylococcus aureus subsp aureus CGS03
Subsystem of AGORA2 Staphylococcus aureus subsp aureus CGS03, a genome-scale metabolic model of Staphylococcus aureus subsp aureus CGS03, version 2.01. It holds 4 reactions and 3 genes.

1. Aminobutyraldehyde Dehydrogenase (ABUTD), EC 1.2.1.-, 1.2.1.19, 1.2.1.3
   4-Aminobutanal + H2O + NAD+ => 4-Aminobutanoate + 2 H+ + NADH  (cytosol)
   Genes: CGSSA03_RS25010 or CGSSA03_RS27340
   Rhea 19108; KEGG R02549; MetaNetX MNXR95191

2. 4-Aminobutyraldehyde:nad[c]+ oxidoreductase (ABUTR), EC 1.2.1.3
   4-Aminobutanal + H2O + NADP+ <=> 4-Aminobutanoate + 2 H+ + NADPH  (cytosol)
   Genes: CGSSA03_RS27340 or CGSSA03_RS25010
   MetaNetX MNXR14923

3. Aspartate 1-Decarboxylase (ASP1DC), EC 4.1.1.11, 4.1.1.15
   L-aspartate + H+ => beta-alanine + CO2  (cytosol)
   Genes: 543540.3.283.peg
   Rhea 19500; KEGG R00489; MetaNetX MNXR96077

4. Beta-Aminopropion Aldehyde:NAD+ Oxidoreductase (BAMPPALDOX)
   beta-Aminopropion aldehyde + H2O + NAD+ => beta-alanine + 2 H+ + NADH  (cytosol)
   Genes: CGSSA03_RS25010 or CGSSA03_RS27340
   MetaNetX MNXR95891

Genes: CGSSA03_RS25010, CGSSA03_RS27340, 543540.3.283.peg